superpathway of unsaturated fatty acids biosynthesis (E. coli) in an organism or community that the file does not name
Subsystem of Rpom_0 (C-CoMP-STC/rpom-fba), a genome-scale metabolic model of an organism or community that the file does not name. It holds 4 reactions and 16 genes.
The model file names no subsystems; reactions are grouped by the subsystem or pathway that their identifiers have in BiGG, VMH, KEGG or MetaCyc, so a group may be only a fragment of its pathway.

1. RXN0-2141, EC 2.3.1.179
   a (3Z)-dec-3-enoyl-[acp] + a malonyl-[acp] + H+ ⇌ a soluble [acyl-carrier protein] + CO2 + a (5Z)-3-oxododec-5-enoyl-[acp]  (cytosol)
   Genes: x(1199) or x(1198) or x(1197) or x(1196)

2. RXN0-2142, EC 1.1.1.100
   NADPH + H+ + a (5Z)-3-oxododec-5-enoyl-[acp] → NADP+ + a (3R,5Z)-3-hydroxydodec-5-enoyl-[acp]  (cytosol)
   Genes: x(1174) or x(1175) or x(1176) or x(1177) or x(1178) or x(1179) or x(1180) or x(1182) or x(1183)

3. RXN0-2144, EC 4.2.1.59
   a (3R,5Z)-3-hydroxydodec-5-enoyl-[acp] ⇌ a (3E,5Z)-dodeca-3,5-dienoyl-[acp] + H2O  (cytosol)
   Genes: x(1072)

4. RXN0-2145, EC 1.3.1.9
   a (5Z)-dodec-5-enoyl-[acp] + NAD+ ⇌ NADH + H+ + a (3E,5Z)-dodeca-3,5-dienoyl-[acp]  (cytosol)
   Genes: x(1030)